# Cardiolipin Biosynthesis CL(i-12:0/13:0/a-17:0/i-21:0) (SMP0228122)

Organism: Homo sapiens
Category: Metabolite Pathway / Metabolic

## Summary
Cardiolipin (CL) is an important component of the inner mitochondrial membrane where it constitutes about 20% of the total lipid composition. It is essential for the optimal function of numerous enzymes that are involved in mitochondrial energy metabolism (Wikipedia). Cardiolipin biosynthesis occurs mainly in the mitochondria, but there also exists an alternative synthesis route for CDP-diacylglycerol that takes place in the endoplasmic reticulum. This second route may supplement this pathway. All membrane-localized enzymes are coloured dark green in the image. First, dihydroxyacetone phosphate (or glycerone phosphate) from glycolysis is used by the cytosolic enzyme glycerol-3-phosphate dehydrogenase [NAD(+)] to synthesize sn-glycerol 3-phosphate. Second, the mitochondrial outer membrane enzyme glycerol-3-phosphate acyltransferase esterifies an acyl-group to the sn-1 position of sn-glycerol 3-phosphate to form 1-acyl-sn-glycerol 3-phosphate (lysophosphatidic acid or LPA). Third, the enzyme 1-acyl-sn-glycerol-3-phosphate acyltransferase converts LPA into phosphatidic acid (PA or 1,2-diacyl-sn-glycerol 3-phosphate) by esterifying an acyl-group to the sn-2 position of the glycerol backbone. PA is then transferred to the inner mitochondrial membrane to continue cardiolipin synthesis. Fourth, magnesium-dependent phosphatidate cytidylyltransferase catalyzes the conversion of PA into CDP-diacylglycerol. Fifth, CDP-diacylglycerol--glycerol-3-phosphate 3-phosphatidyltransferase synthesizes phosphatidylglycerophosphate (PGP). Sixth, phosphatidylglycerophosphatase and protein-tyrosine phosphatase dephosphorylates PGP to form phosphatidylglycerol (PG). Last, cardiolipin synthase catalyzes the synthesis of cardiolipin by transferring a phosphatidyl group from a second CDP-diacylglycerol to PG. It requires a divalent metal cation cofactor.

## Reactions among these elements
1. Dihydroxyacetone phosphate + NADH => Glycerol 3-phosphate + NAD; catalyst: Glycerol-3-phosphate dehydrogenase [NAD(+)], cytoplasmic (GPD1)
2. Isododecanoyl-CoA + Glycerol 3-phosphate => Coenzyme A + LysoPA(i-12:0/0:0); catalyst: Glycerol-3-phosphate acyltransferase (GPAM)

## Proteins
Glycerol-3-phosphate dehydrogenase [NAD(+)], cytoplasmic (GPD1, P21695); 1-Acyl-sn-glycerol-3-phosphate acyltransferase epsilon (AGPAT5, Q9NUQ2); Phosphatidate cytidylyltransferase 2 (CDS2, O95674); CDP-diacylglycerol--glycerol-3-phosphate 3-phosphatidyltransferase, mitochondrial (PGS1, Q32NB8); Phosphatidylglycerophosphatase and protein-tyrosine phosphatase 1 (PTPMT1, Q8WUK0); Cardiolipin synthase (CRLS1, Q9UJA2); Glycerol-3-phosphate acyltransferase

## Genes in the diagram
GPAM

## Metabolites
CDP-DG(a-17:0/i-21:0); Coenzyme A; Cytidine monophosphate; Cytidine triphosphate; Dihydroxyacetone phosphate; Glycerol 3-phosphate; Hydrogen Ion; Isododecanoyl-CoA; LysoPA(i-12:0/0:0); NAD; NADH; PG(16:0/16:0); Phosphate; Pyrophosphate; Tridecanoyl-CoA; Water

## References
PMID 16678169, PMID 21173190, PMID 22409430, PMID 16460752, PMID 24549054, PMID 7772607, PMID 14702039, PMID 17974005